Pentose phosphate pathway in Propionibacterium acnes KPA171202
Subsystem of AGORA 1.03 Propionibacterium acnes KPA171202, a genome-scale metabolic model of Propionibacterium acnes KPA171202. It holds 22 reactions and 23 genes.

1. arabinose isomerase (ARABI)
   D-Arabinose <-> D-ribulose  (cytosol)

2. D-Ribulokinase (RBK_D)
   ATP + D-ribulose -> ADP + proton + D-ribulose 5-phosphate(2-)  (cytosol)
   Genes: ((g.580.peg.1651 or g.580.peg.1037)) or ((g.580.peg.2121))

3. Ribulose 5-Phosphate 3-Epimerase (RPE), EC 5.1.3.1
   D-ribulose 5-phosphate(2-) <-> D-xylulose 5-phosphate(2-)  (cytosol)
   Genes: g.580.peg.933

4. Transketolase (TKT1), EC 2.2.1.1
   alpha-D-Ribose 5-phosphate + D-xylulose 5-phosphate(2-) <-> Glyceraldehyde 3-phosphate + Sedoheptulose 7-phosphate  (cytosol)
   Genes: 267747.1.peg.2257

5. 2-Deoxy-D-ribose-5-phosphate acetaldehyde-lyase (DRPAr)
   2-deoxy-D-ribose 5-phosphate(2-) <-> acetaldehyde + Glyceraldehyde 3-phosphate  (cytosol)
   Genes: g.580.peg.1038 or g.580.peg.174

6. 2-dehydro-3-deoxy-D-gluconate-6-phosphate (EDA_R)
   2-Dehydro-3-deoxy-D-gluconate 6-phosphate <-> Glyceraldehyde 3-phosphate + pyruvate  (cytosol)
   Genes: 267747.1.peg.2075 or 267747.1.peg.360

7. Transaldolase (TALA), EC 2.2.1.2
   Glyceraldehyde 3-phosphate + Sedoheptulose 7-phosphate <-> D-Erythrose 4-phosphate + D-Fructose 6-phosphate  (cytosol)
   Genes: 267747.1.peg.441

8. Sedoheptulose 1,7-bisphosphate D-glyceraldehyde-3-phosphate-lyase (FBA3), EC 4.1.2, 4.1.2.13
   Sedoheptulose 1,7-bisphosphate <-> Dihydroxyacetone phosphate + D-Erythrose 4-phosphate  (cytosol)
   Genes: ((g.580.peg.1063)) or ((g.580.peg.1142))

9. Transketolase (TKT2), EC 2.2.1.1
   D-Erythrose 4-phosphate + D-xylulose 5-phosphate(2-) <-> D-Fructose 6-phosphate + Glyceraldehyde 3-phosphate  (cytosol)
   Genes: 267747.1.peg.2257

10. ATPSedoheptulose 7-phosphate 1-phosphotransferase (PFK_3), EC 2.7.1, 2.7.1.11
   ATP + Sedoheptulose 7-phosphate -> ADP + proton + Sedoheptulose 1,7-bisphosphate  (cytosol)
   Genes: g.580.peg.2116

11. Ribose-5-Phosphate Isomerase (RPI), EC 5.3.1.6
   alpha-D-Ribose 5-phosphate <-> D-ribulose 5-phosphate(2-)  (cytosol)
   Genes: 267747.1.peg.1596 or 267747.1.peg.2263

12. Deoxyribokinase (DRBK), EC 2.7.1.15
   ATP + 2-deoxy-D-ribose -> 2-deoxy-D-ribose 5-phosphate(2-) + ADP + proton  (cytosol)
   Genes: g.580.peg.74 or g.580.peg.984

13. beta-D-Glucose-6-phosphateNADP+ 1-oxoreductase (G6PBDH), EC 1.1.1.363, 1.1.1.49
   beta-D-glucose 6-phosphate + Nicotinamide adenine dinucleotide phosphate <-> 6-phospho-D-glucono-1,5-lactone + proton + Nicotinamide adenine dinucleotide phosphate - reduced  (cytosol)
   Genes: 267747.1.peg.1541

14. Glucose 6-Phosphate Dehydrogenase (G6PDH2r), EC 1.1.1.363, 1.1.1.49
   D-Glucose 6-phosphate + Nicotinamide adenine dinucleotide phosphate <-> 6-phospho-D-glucono-1,5-lactone + proton + Nicotinamide adenine dinucleotide phosphate - reduced  (cytosol)
   Genes: 267747.1.peg.1541

15. 6-Phosphogluconolactonase (PGL), EC 3.1.1.31
   6-phospho-D-glucono-1,5-lactone + Water -> 6-Phospho-D-gluconate + proton  (cytosol)
   Genes: 267747.1.peg.1543

16. Phosphogluconate Dehydrogenase (GND), EC 1.1.1.351, 1.1.1.44
   6-Phospho-D-gluconate + Nicotinamide adenine dinucleotide phosphate -> carbon dioxide + Nicotinamide adenine dinucleotide phosphate - reduced + D-ribulose 5-phosphate(2-)  (cytosol)
   Genes: 267747.1.peg.1601

17. phosphogluconate dehydrogenase, NAD-dependent (GND2)
   6-Phospho-D-gluconate + Nicotinamide adenine dinucleotide -> carbon dioxide + Nicotinamide adenine dinucleotide - reduced + D-ribulose 5-phosphate(2-)  (cytosol)
   Genes: g.580.peg.662

18. gluconokinase (GNK), EC 2.7.1.12
   ATP + D-gluconate -> 6-Phospho-D-gluconate + ADP + proton  (cytosol)
   Genes: ((g.580.peg.2039)) or ((g.580.peg.2039))

19. Ribokinase (RBK), EC 2.7.1.15
   ATP + D-ribose -> ADP + proton + alpha-D-Ribose 5-phosphate  (cytosol)
   Genes: g.580.peg.984 or g.580.peg.74

20. Phosphoribosylpyrophosphate Synthetase (PRPPS), EC 2.7.6.1
   ATP + alpha-D-Ribose 5-phosphate <-> AMP + proton + 5-Phospho-alpha-D-ribose 1-diphosphate  (cytosol)
   Genes: g.580.peg.1798

21. L-ribulokinase (L-ribulose) (RBK_L1), EC 2.7.1.16
   ATP + L-Ribulose -> ADP + proton + L-Ribulose 5-phosphate  (cytosol)
   Genes: g.580.peg.1037 or g.580.peg.1651

22. Xylulokinase (XYLK), EC 2.7.1.17
   ATP + D-xylulose -> ADP + proton + D-xylulose 5-phosphate(2-)  (cytosol)